Pathway: Sulfur cycle - Sporomusa malonica
KEGG pathway smaw01320
Organism: Sporomusa malonica (Prokaryotes > Bacteria > other Bacillota > Sporomusa)
Derived from the reference map by orthology, which does not show that the pathway is active here.
Only part of this genome's gene assignments is listed here.
Class: Pathway map

[Reactions]
  Sulfate => Adenylyl sulfate. ATP + Sulfate <=> Diphosphate + Adenylyl sulfate (R00529, EC 2.7.7.4). Catalysed by sulfate adenylyltransferase subunit 2: cysD (SMWOGL2_43430).
